De Novo Triacylglycerol Biosynthesis TG(16:0/20:0/18:3(6Z,9Z,12Z)) (PW153516)

Organism: Bos taurus
Category: Metabolic
Propagated by homology from PW018579

Summary:
A triglyceride (TG, triacylglycerol, TAG, or triacylglyceride) is an ester derived from glycerol and three fatty acids. Triglycerides are the main constituents of body fat in humans and other animals, as well as vegetable fat. They are also present in the blood to enable the bidirectional transference of adipose fat and blood glucose from the liver, and are a major component of human skin oils. (Wikipedia) De novo biosynthesis of triglycerides is also known as the phosphatidic acid pathway, and it is mainly associated with the liver and adipose tissue. All membrane-localized enzymes are coloured dark green in the image. First, dihydroxyacetone phosphate (or glycerone phosphate) from glycolysis is used by the cytosolic enzyme glycerol-3-phosphate dehydrogenase [NAD(+)] to synthesize sn-glycerol 3-phosphate. Second, the mitochondrial outer membrane enzyme glycerol-3-phosphate acyltransferase esterifies an acyl-group to the sn-1 position of sn-glycerol 3-phosphate to form 1-acyl-sn-glycerol 3-phosphate (lysophosphatidic acid or LPA). The next three steps are localized to the endoplasmic reticulum membrane. The enzyme 1-acyl-sn-glycerol-3-phosphate acyltransferase converts LPA into phosphatidic acid (1,2-diacyl-sn-glycerol 3-phosphate) by esterifying an acyl-group to the sn-2 position of the glycerol backbone. Next, magnesium-dependent phosphatidate phosphatase catalyzes the conversion of phosphatidic acid into diacylglycerol. Last, the enzyme diacylglycerol O-acyltransferase synthesizes triacylglycerol from diacylglycerol and a fatty acyl-CoA.

Reactions among these elements:
1. Dihydroxyacetone phosphate + NADH => Glycerol 3-phosphate + NAD; enzyme: Glycerol-3-phosphate dehydrogenase [NAD(+)], cytoplasmic (GPD1)
2. LysoPA(16:0/0:0) + Eicosanoyl-CoA => Coenzyme A + PA(16:0/20:0); enzyme: 1-Acyl-sn-glycerol-3-phosphate acyltransferase (AGPAT1)
3. PA(16:0/20:0) + Water => DG(16:0/20:0/0:0) + Phosphate; enzyme: Phosphatidate phosphatase
4. DG(16:0/20:0/0:0) + γ-Linolenoyl-CoA => TG(16:0/20:0/18:3(6Z,9Z,12Z)) + Coenzyme A; enzyme: Diacylglycerol O-acyltransferase

Proteins:
Glycerol-3-phosphate dehydrogenase [NAD(+)], cytoplasmic (GPD1, Q5EA88)

Metabolites:
Coenzyme A; DG(16:0/20:0/0:0); Dihydroxyacetone phosphate; Eicosanoyl-CoA; Glycerol 3-phosphate; Hydrogen Ion; LysoPA(16:0/0:0); NAD; NADH; PA(16:0/20:0); Phosphate; TG(16:0/20:0/18:3(6Z,9Z,12Z)); Water; γ-Linolenoyl-CoA